BOFsensitivity_Pt (jdtibochab/sensitivityAnalysis): Biomass and maintenance functions
Organism: Phaeodactylum tricornutum CCAP 1055/1
8 reactions.

- H2O + ATP → H+ + Phosphate + ADP in the cytosol. ATP maintenance requirement (EC 3.6.1.15, 3.6.1.3, 3.6.1.5), no gene assigned.
- 0.6267 Chlorophyll a + 0.047 Chlorophyll c1 + 0.1033 Chlorophyll c2 + 0.0461 Beta-Carotene + 0.4821 Fucoxanthin + 0.0116 Diadinoxanthin → Biomass: chlorophylls and pigments in the chloroplast. Biomass component: Chlorophylls and pigments, no gene assigned.
- 0.00225867 Phosphatidylcholine(14:0/14:0) [cytosol] + 0.0209475 Phosphatidylcholine(18:1(9Z)/18:1(9Z)) [cytosol] + 0.0301369 Phosphatidylcholine(20:5(5Z,8Z,11Z,14Z,17Z)/20:5(5Z,8Z,11Z,14Z,17Z)) [cytosol] + 0.033516 Phosphatidylcholine(22:6(4Z,7Z,10Z,13Z,16Z,19Z)/22:6(4Z,7Z,10Z,13Z,16Z,19Z)) [cytosol] + 0.0209475 Phosphatidylcholine(18:2(9Z,12Z)/18:2(9Z,12Z)) [cytosol] + 0.0135288 Phosphatidylethanolamine (dihexadec-9enoyl, n-C16:1) [cytosol] + 0.0164595 Phosphatidylethanolamine(20:5(5Z,8Z,11Z,14Z,17Z)/20:5(5Z,8Z,11Z,14Z,17Z)) [cytosol] + 0.0368039 Phosphatidylinositol(16:1(9Z)/16:0) [cytosol] + 0.233769 1,2-Diacyl-3-beta-D-galactosyl-sn-glycerol (n-C16 1) [chloroplast] + 0.165856 1,2-Diacyl-3-O-galactosyl-sn-glycerol(14:0/16:3(6Z,9Z,12Z)) [chloroplast] + 0.0949621 1,2-Diacyl-3-O-galactosyl-sn-glycerol(20:5(5Z,8Z,11Z,14Z,17Z)/16:4(6Z,9Z,12Z,15Z)) [chloroplast] + 0.0749708 Digalactosyl-diacylglycerol(n-C16 1) [chloroplast] + 0.0655852 Sulfoquinovosyldiacylglycerol (n-C16 1) [chloroplast] + 0.0749708 Phosphatidylglycerol(16:0/16:1(3E)) [chloroplast] + 0.0436194 1,2-Diacyl-sn-glycerol(16:1(9Z)/16:3(6Z,9Z,12Z)) [chloroplast] + 0.134885 Sulfoquinovosyldiacylglycerol (n-C16 0) [chloroplast] + 0.0530671 Sulfoquinovosyl diacylglycerol(16:1(9Z)/24:0) [cytosol] + 0.012268 2-O-acyl-sulfoquinovosyl diacylglycerol(20:5(5Z,8Z,11Z,14Z,17Z)/16:0/2-O-20:5(5Z,8Z,11Z,14Z,17Z)) [chloroplast] + 0.108927 Phosphatidylcholine (20:5(5Z,8Z,11Z,14Z,17Z)/16:2(9Z,12Z)) [cytosol] + 0.0627029 Diacylglyceryl-N,N,N-trimethyl-beta-alanine (20:5(5Z,8Z,11Z,14Z,17Z)/20:5(5Z,8Z,11Z,14Z,17Z)) [cytosol] → Biomass: membrane lipids [cytosol]. Biomass component: Membrane lipids, no gene assigned.
- 0.00727693 Triacylglycerol (16:1(9Z)/16:1(9Z)/16:1(9Z)) + 1.0516 Triacylglycerol (20:5(5Z,8Z,11Z,14Z,17Z)/20:5(5Z,8Z,11Z,14Z,17Z)/20:5(5Z,8Z,11Z,14Z,17Z)) → Biomass: Triacylglycerides in the cytosol. Biomass component: Triacylglycerides (TAGs), no gene assigned.
- 1.8039 UDPglucose + 0.3533 UDP-D-glucuronate + 0.9697 UDPgalactose + 1.548 GDP-D-mannose + 0.2729 GDP-L-fucose + 0.5039 UDP-D-xylose + 0.4968 UDP-beta-L-rhamnose + 0.2126 UDP-L-arabinose + 0.1256 GDP-mannose-2-sulfate → 6.2866 H+ + 4.3401 UDP + 1.9465 GDP + Biomass: carbohydrates in the cytosol. Biomass component: Carbohydrates, no gene assigned.
- 0.7919 DGTP + 0.8319 DTTP + 0.7919 DCTP + 0.8319 DATP → 3.2475 Diphosphate + Biomass: DNA in the cytosol. Biomass component: DNA, no gene assigned.
- 0.7997 ATP + 0.7612 GTP + 0.7997 UTP + 0.7612 CTP → 3.1217 Diphosphate + Biomass: RNA in the cytosol. Biomass component: RNA, no gene assigned.
- 28.205 H2O + 9.4017 ATP + 18.8033 GTP + 0.4522 L-Glutamyl-tRNA(Glu) + 0.7024 L-Leucyl-tRNA(Leu) + 0.1499 L-Methionyl-tRNA (Met) + 0.4356 L-Arginyl-tRNA(Arg) + 0.038 L-Cysteinyl-tRNA(Cys) + 1.0317 Glycyl-tRNA(Gly) + 0.1208 L-Histidyl-tRNA(His) + 0.447 L-Isoleucyl-tRNA(Ile) + 0.6677 L-Prolyl-tRNA(Pro) + 0.6958 L-Seryl-tRNA(Ser) + 0.5502 L-Threonyl-tRNA(Thr) + 0.0893 L-Tryptophanyl-tRNA(Trp) + 0.2608 L-Tyrosyl-tRNA(Tyr) + 0.5817 L-Valyl-tRNA(Val) + 0.3891 L-Asparaginyl-tRNA(Asn) + 0.4485 L-Lysine-tRNA (Lys) + 0.4648 L-Phenylalanyl-tRNA(Phe) + 0.4521 L-Glutaminyl-tRNA(Gln) + 1.035 L-Alanyl-tRNA(Ala) + 0.3892 L-Aspartyl-tRNA(Asp) → 37.6066 H+ + 28.205 Phosphate + 9.4017 ADP + 18.8033 GDP + 0.4522 TRNA (Glu) + 0.4356 TRNA(Arg) + 0.038 TRNA(Cys) + 1.0317 TRNA(Gly) + 0.1208 TRNA(His) + 0.447 TRNA(Ile) + 0.7024 TRNA(Leu) + 0.1499 TRNA(Met) + 0.6677 TRNA(Pro) + 0.6958 TRNA(Ser) + 0.5502 TRNA(Thr) + 0.0893 TRNA(Trp) + 0.2608 TRNA(Tyr) + 0.5817 TRNA(Val) + 0.3891 TRNA Asn C10H17O10PR2 + 0.4485 TRNA(Lys) + 0.4648 TRNA(Phe) + 0.4521 TRNA(Gln) + 1.035 TRNA(Ala) + 0.3892 TRNA(Asp) + Biomass: proteins and amino acids in the cytosol. Biomass component: Proteins and Amino acids, no gene assigned.